Inositol phosphate metabolism in Escherichia coli KTE207
Subsystem of AGORA2 Escherichia coli KTE207, a genome-scale metabolic model of Escherichia coli KTE207, version 2.01. It holds 13 reactions and 11 genes.

reaction | equation | compartment | EC | gene rule | PMID
HMR_6549: 1-Phosphatidyl-1D-Myo-Inositol-3, 4-Bisphosphate 4-Phosphohydrolase | H2O + 1-phosphatidyl-1D-myo-inositol 3,4-bisphosphate(5-) -> 1-phosphatidyl-1D-myo-inositol 3-phosphate(3-) + phosphate | cytosol | 3.1.3.66 | A15O_RS20710 | -
HMR_6550: Phosphatidylinositol-3, 4, 5-Trisphosphate 3-Phosphatase | H2O + 1-phosphatidyl-1D-myo-inositol 3,4-bisphosphate(5-) -> 1-phosphatidyl-1D-myo-inositol 4-phosphate(3-) + phosphate | cytosol | 3.1.3.67 | WP_000106820.1 | -
PMIPPT: ATP:1-phosphatidyl-1D-myo-inositol-4-phosphate 5-phosphotransferase | ATP + 1-phosphatidyl-1D-myo-inositol 4-phosphate(3-) <-> ADP + H+ + phosphatidylinositol 4,5-bisphosphate | cytosol | - | WP_000193393.1 or WP_000818618.1 | -
PITPPH: Phosphatidylinositol-3,4,5-trisphosphate 3-phosphohydrolase | H2O + 1-phosphatidyl-1D-myo-inositol 3,4,5-trisphosphate(7-) <-> phosphatidylinositol 4,5-bisphosphate + phosphate | cytosol | - | WP_000491483.1 | -
MI13PP: Inositol-1, 3-Bisphosphate 3-Phosphatase | H2O + 1D-myo-Inositol 1,3-bisphosphate -> 1D-myo-inositol 1-phosphate(2-) + phosphate | cytosol | 3.1.3.64 | WP_000106820.1 | -
MI1PP: Myo-Inositol 1-Phosphatase | H2O + 1D-myo-inositol 1-phosphate(2-) -> myo-inositol + phosphate | cytosol | 3.1.3.25 | A15O_RS07110 | -
MI145PK: Inositol-1, 4, 5-Trisphosphate 3-Kinase | ATP + 1D-myo-inositol 1,4,5-trisphosphate(6-) -> ADP + H+ + 1D-myo-inositol 1,3,4,5-tetrakisphosphate(8-) | cytosol | - | A15O_RS15090 or WP_000570557.1 | -
MI1345PP: Inositol-1, 3, 4, 5-Trisphosphate 5-Phosphatase | H2O + 1D-myo-inositol 1,3,4,5-tetrakisphosphate(8-) -> 1D-myo-inositol 1,3,4-trisphosphate(6-) + phosphate | cytosol | - | WP_000589405.1 | -
MI145PP: Inositol-1, 4, 5-Trisphosphate 5-Phosphatase | H2O + 1D-myo-inositol 1,4,5-trisphosphate(6-) -> (1R,2R,3R,4R,5R,6S)-2,3,5,6-tetrahydroxy-4-(phosphonatooxy)cyclohexyl phosphate + phosphate | cytosol | - | WP_000589405.1 | -
MI34PP: Inositol-3, 4-Bisphosphate 4-Phosphatase | H2O + 1D-myo-Inositol 3,4-bisphosphate -> 1D-myo-inositol 3-phosphate(2-) + phosphate | cytosol | 3.1.3.66 | A15O_RS20710 | -
MI3PP: Myo-Inositol 3-Phosphatase | H2O + 1D-myo-inositol 3-phosphate(2-) -> myo-inositol + phosphate | cytosol | 3.1.3.25 | A15O_RS07110 | -
MI4PP: Myo-Inositol 4-Phosphatase | H2O + 1D-myo-inositol 4-phosphate(2-) -> myo-inositol + phosphate | cytosol | 3.1.3.25 | A15O_RS07110 | -
MINOHPPH: myo-Inositol-hexakisphosphate 6-phosphohydrolase | H2O + myo-inositol hexakisphosphate(12-) <-> myo-inositol 1,3,4,5,6-pentakisphosphate(10-) + phosphate | cytosol | - | WP_001132964.1 or A15O_RS19890 | -

Genes: A15O_RS20710, WP_000106820.1, WP_000589405.1, A15O_RS15090, WP_000570557.1, A15O_RS07110, WP_001132964.1, A15O_RS19890, WP_000491483.1, WP_000193393.1, WP_000818618.1